One subsystem of blankName (saracardoso/Metabolic_Models), a genome-scale metabolic model of Homo sapiens: 76 reactions and 13 genes.

reaction | equation | compartment | EC | gene rule | PMID
MAR07373 | H2O + keratan sulfate I => 6-deoxy-L-galactose + keratan sulfate I, degradation product 1 | extracellular | 3.2.1.51 | FUCA2 or FUCA1 | - Closed in the default model.
MAR07375 | H2O + keratan sulfate I => 6-deoxy-L-galactose + keratan sulfate I, degradation product 1 | lysosome | 3.2.1.51 | FUCA2 or FUCA1 | -
MAR07376 | H2O + keratan sulfate I, degradation product 1 => [protein]-L-asparagine + keratan sulfate I, degradation product 2 | lysosome | 3.5.1.26 | AGA | -
MAR07377 | H2O + keratan sulfate I, degradation product 2 => keratan sulfate I, degradation product 3 + N-acetylglucosamine | lysosome | 3.2.1.96 | ENGASE | -
MAR07378 | H2O + keratan sulfate I, degradation product 3 => keratan sulfate I, degradation product 4 + N-acetylneuraminate | lysosome | 3.1.6.4, 3.2.1.18, 3.2.1.23, 3.4.16.5 | CTSA and GALNS and GLB1 and NEU1 | -
MAR07379 | H2O + keratan sulfate I, degradation product 4 => H+ + keratan sulfate I, degradation product 5 + sulfate | lysosome | 3.1.6.4, 3.2.1.18, 3.2.1.23, 3.4.16.5 | CTSA and GALNS and GLB1 and NEU1 | -
MAR07380 | 2 H2O + keratan sulfate I, degradation product 5 => 2 galactose + keratan sulfate I, degradation product 6 | lysosome | 3.1.6.4, 3.2.1.18, 3.2.1.23, 3.4.16.5 | CTSA and GALNS and GLB1 and NEU1 | -
MAR07381 | H2O + keratan sulfate I, degradation product 6 => H+ + keratan sulfate I, degradation product 7 + sulfate | lysosome | 3.1.6.14 | GNS | -
MAR07383 | 2 H2O + keratan sulfate I, degradation product 7 => keratan sulfate I, degradation product 8 + 2 N-acetylglucosamine | lysosome | 3.2.1.52 | HEXB or HEXD or HEXA | -
MAR07384 | H2O + keratan sulfate I, degradation product 8 => galactose + keratan sulfate I, degradation product 9 | lysosome | 3.1.6.4, 3.2.1.18, 3.2.1.23, 3.4.16.5 | CTSA and GALNS and GLB1 and NEU1 | -
MAR07385 | H2O + keratan sulfate I, degradation product 9 => H+ + keratan sulfate I, degradation product 10 + sulfate | lysosome | 3.1.6.14 | GNS | -
MAR07386 | H2O + keratan sulfate I, degradation product 10 => keratan sulfate I, degradation product 11 + N-acetylglucosamine | lysosome | 3.2.1.52 | HEXB or HEXD or HEXA | -
MAR07388 | H2O + keratan sulfate I, degradation product 11 => galactose + keratan sulfate I, degradation product 12 | lysosome | 3.1.6.4, 3.2.1.18, 3.2.1.23, 3.4.16.5 | CTSA and GALNS and GLB1 and NEU1 | -
MAR07389 | H2O + keratan sulfate I, degradation product 12 => H+ + keratan sulfate I, degradation product 13 + sulfate | lysosome | 3.1.6.14 | GNS | -
MAR07390 | H2O + keratan sulfate I, degradation product 13 => keratan sulfate I, degradation product 14 + N-acetylglucosamine | lysosome | 3.2.1.52 | HEXB or HEXD or HEXA | -
MAR07392 | H2O + keratan sulfate I, degradation product 14 => galactose + keratan sulfate I, degradation product 15 | lysosome | 3.1.6.4, 3.2.1.18, 3.2.1.23, 3.4.16.5 | CTSA and GALNS and GLB1 and NEU1 | -
MAR07393 | H2O + keratan sulfate I, degradation product 15 => H+ + keratan sulfate I, degradation product 16 + sulfate | lysosome | 3.1.6.14 | GNS | -
MAR07394 | H2O + keratan sulfate I, degradation product 16 => keratan sulfate I, degradation product 17 + N-acetylglucosamine | lysosome | 3.2.1.52 | HEXB or HEXD or HEXA | -
MAR07396 | H2O + keratan sulfate I, degradation product 17 => galactose + keratan sulfate I, degradation product 18 | lysosome | 3.1.6.4, 3.2.1.18, 3.2.1.23, 3.4.16.5 | CTSA and GALNS and GLB1 and NEU1 | -
MAR07397 | H2O + keratan sulfate I, degradation product 18 => H+ + keratan sulfate I, degradation product 19 + sulfate | lysosome | 3.1.6.14 | GNS | -
MAR07399 | H2O + keratan sulfate I, degradation product 19 => keratan sulfate I, degradation product 20 + N-acetylglucosamine | lysosome | 3.2.1.52 | HEXB or HEXD or HEXA | -
MAR07400 | H2O + keratan sulfate I, degradation product 20 => galactose + keratan sulfate I, degradation product 21 | lysosome | 3.1.6.4, 3.2.1.18, 3.2.1.23, 3.4.16.5 | CTSA and GALNS and GLB1 and NEU1 | -
MAR07401 | H2O + keratan sulfate I, degradation product 21 => H+ + keratan sulfate I, degradation product 22 + sulfate | lysosome | 3.1.6.14 | GNS | -
MAR07402 | H2O + keratan sulfate I, degradation product 22 => keratan sulfate I, degradation product 23 + N-acetylglucosamine | lysosome | 3.2.1.52 | HEXB or HEXD or HEXA | -
MAR07404 | H2O + keratan sulfate I, degradation product 23 => galactose + keratan sulfate I, degradation product 24 | lysosome | 3.1.6.4, 3.2.1.18, 3.2.1.23, 3.4.16.5 | CTSA and GALNS and GLB1 and NEU1 | -
MAR07405 | H2O + keratan sulfate I, degradation product 24 => H+ + keratan sulfate I, degradation product 25 + sulfate | lysosome | 3.1.6.14 | GNS | -
MAR07406 | H2O + keratan sulfate I, degradation product 25 => keratan sulfate I, degradation product 26 + N-acetylglucosamine | lysosome | 3.2.1.52 | HEXB or HEXD or HEXA | -
MAR07408 | H2O + keratan sulfate I, degradation product 26 => galactose + keratan sulfate I, degradation product 27 | lysosome | 3.1.6.4, 3.2.1.18, 3.2.1.23, 3.4.16.5 | CTSA and GALNS and GLB1 and NEU1 | -
MAR07409 | H2O + keratan sulfate I, degradation product 27 => H+ + keratan sulfate I, degradation product 28 + sulfate | lysosome | 3.1.6.14 | GNS | -
MAR07410 | H2O + keratan sulfate I, degradation product 28 => keratan sulfate I, degradation product 29 + N-acetylglucosamine | lysosome | 3.2.1.52 | HEXB or HEXD or HEXA | -
MAR07412 | H2O + keratan sulfate I, degradation product 29 => galactose + keratan sulfate I, degradation product 30 | lysosome | 3.1.6.4, 3.2.1.18, 3.2.1.23, 3.4.16.5 | CTSA and GALNS and GLB1 and NEU1 | -
MAR07413 | H2O + keratan sulfate I, degradation product 30 => H+ + keratan sulfate I, degradation product 31 + sulfate | lysosome | 3.1.6.14 | GNS | -
MAR07414 | H2O + keratan sulfate I, degradation product 31 => keratan sulfate I, degradation product 32 + N-acetylglucosamine | lysosome | 3.2.1.52 | HEXB or HEXD or HEXA | -
MAR07416 | H2O + keratan sulfate I, degradation product 32 => galactose + keratan sulfate I, degradation product 33 | lysosome | 3.1.6.4, 3.2.1.18, 3.2.1.23, 3.4.16.5 | CTSA and GALNS and GLB1 and NEU1 | -
MAR07417 | H2O + keratan sulfate I, degradation product 33 => H+ + keratan sulfate I, degradation product 34 + sulfate | lysosome | 3.1.6.14 | GNS | -
MAR07419 | H2O + keratan sulfate I, degradation product 34 => keratan sulfate I, degradation product 35 + N-acetylglucosamine | lysosome | 3.2.1.52 | HEXB or HEXD or HEXA | -
MAR07420 | H2O + keratan sulfate I, degradation product 35 => galactose + keratan sulfate I, degradation product 36 | lysosome | 3.1.6.4, 3.2.1.18, 3.2.1.23, 3.4.16.5 | CTSA and GALNS and GLB1 and NEU1 | -
MAR07421 | H2O + keratan sulfate I, degradation product 36 => H+ + keratan sulfate I, degradation product 37 + sulfate | lysosome | 3.1.6.14 | GNS | -
MAR07422 | H2O + keratan sulfate I, degradation product 37 => keratan sulfate I, degradation product 38 + N-acetylglucosamine | lysosome | 3.2.1.52 | HEXB or HEXD or HEXA | -
MAR07424 | H2O + keratan sulfate I, degradation product 38 => galactose + keratan sulfate I, degradation product 39 | lysosome | 3.1.6.4, 3.2.1.18, 3.2.1.23, 3.4.16.5 | CTSA and GALNS and GLB1 and NEU1 | -
MAR07425 | H2O + keratan sulfate I, degradation product 39 => keratan sulfate I, degradation product 40 + N-acetylglucosamine | lysosome | 3.2.1.52 | HEXB or HEXD or HEXA | -
MAR07426 | H2O + keratan sulfate I, degradation product 40 => galactose + keratan sulfate I, degradation product 41 | lysosome | 3.1.6.4, 3.2.1.18, 3.2.1.23, 3.4.16.5 | CTSA and GALNS and GLB1 and NEU1 | -
MAR07427 | H2O + keratan sulfate I, degradation product 41 => (alpha-D-mannosyl)2-beta-D-mannosyl-N-acetylglucosamine + N-acetylglucosamine | lysosome | 3.2.1.52 | HEXB or HEXD or HEXA | -
MAR07423 | 2 H2O + keratan sulfate I, degradation product 36 => H+ + keratan sulfate I, degradation product 38 + N-acetylglucosamine + sulfate | lysosome | 3.2.1.52 | HEXB or HEXD or HEXA | -
MAR07418 | 2 H2O + keratan sulfate I, degradation product 33 => H+ + keratan sulfate I, degradation product 35 + N-acetylglucosamine + sulfate | lysosome | 3.2.1.52 | HEXB or HEXD or HEXA | -
MAR07415 | 2 H2O + keratan sulfate I, degradation product 30 => H+ + keratan sulfate I, degradation product 32 + N-acetylglucosamine + sulfate | lysosome | 3.2.1.52 | HEXB or HEXD or HEXA | -
MAR07411 | 2 H2O + keratan sulfate I, degradation product 27 => H+ + keratan sulfate I, degradation product 29 + N-acetylglucosamine + sulfate | lysosome | 3.2.1.52 | HEXB or HEXD or HEXA | -
MAR07407 | 2 H2O + keratan sulfate I, degradation product 24 => H+ + keratan sulfate I, degradation product 26 + N-acetylglucosamine + sulfate | lysosome | 3.2.1.52 | HEXB or HEXD or HEXA | -
MAR07403 | 2 H2O + keratan sulfate I, degradation product 21 => H+ + keratan sulfate I, degradation product 23 + N-acetylglucosamine + sulfate | lysosome | 3.2.1.52 | HEXB or HEXD or HEXA | -
MAR07398 | 2 H2O + keratan sulfate I, degradation product 18 => H+ + keratan sulfate I, degradation product 20 + N-acetylglucosamine + sulfate | lysosome | 3.2.1.52 | HEXB or HEXD or HEXA | -
MAR07395 | 2 H2O + keratan sulfate I, degradation product 15 => H+ + keratan sulfate I, degradation product 17 + N-acetylglucosamine + sulfate | lysosome | 3.2.1.52 | HEXB or HEXD or HEXA | -
MAR07391 | 2 H2O + keratan sulfate I, degradation product 12 => H+ + keratan sulfate I, degradation product 14 + N-acetylglucosamine + sulfate | lysosome | 3.2.1.52 | HEXB or HEXD or HEXA | -
MAR07387 | 2 H2O + keratan sulfate I, degradation product 9 => H+ + keratan sulfate I, degradation product 11 + N-acetylglucosamine + sulfate | lysosome | 3.2.1.52 | HEXB or HEXD or HEXA | -
MAR07382 | 3 H2O + keratan sulfate I, degradation product 6 => H+ + keratan sulfate I, degradation product 8 + 2 N-acetylglucosamine + sulfate | lysosome | 3.2.1.52 | HEXB or HEXD or HEXA | -
MAR07455 | H2O + keratan sulfate II (core 2-linked) => keratan sulfate II (core 2-linked), degradation product 1 + N-acetylneuraminate | lysosome | 3.1.6.4, 3.2.1.18, 3.2.1.23, 3.4.16.5 | CTSA and GALNS and GLB1 and NEU1 | -
MAR07456 | H2O + keratan sulfate II (core 2-linked), degradation product 1 => H+ + keratan sulfate II (core 2-linked), degradation product 2 + sulfate | lysosome | 3.1.6.4, 3.2.1.18, 3.2.1.23, 3.4.16.5 | CTSA and GALNS and GLB1 and NEU1 | -
MAR07457 | 2 H2O + keratan sulfate II (core 2-linked), degradation product 2 => 2 galactose + keratan sulfate II (core 2-linked), degradation product 3 | lysosome | 3.1.6.4, 3.2.1.18, 3.2.1.23, 3.4.16.5 | CTSA and GALNS and GLB1 and NEU1 | -
MAR07458 | H2O + keratan sulfate II (core 2-linked), degradation product 3 => H+ + keratan sulfate II (core 2-linked), degradation product 4 + sulfate | lysosome | 3.1.6.14 | GNS | -
MAR07460 | H2O + keratan sulfate II (core 2-linked), degradation product 4 => keratan sulfate II (core 2-linked), degradation product 5 + N-acetylglucosamine | lysosome | 3.2.1.52 | HEXB or HEXD or HEXA | -
MAR07461 | H2O + keratan sulfate II (core 2-linked), degradation product 5 => galactose + keratan sulfate II (core 2-linked), degradation product 6 | lysosome | 3.1.6.4, 3.2.1.18, 3.2.1.23, 3.4.16.5 | CTSA and GALNS and GLB1 and NEU1 | -
MAR07462 | 2 H2O + keratan sulfate II (core 2-linked), degradation product 6 => H+ + keratan sulfate II (core 2-linked), degradation product 8 + N-acetylglucosamine + sulfate | lysosome | 3.2.1.52 | HEXB or HEXD or HEXA | -
MAR07465 | H2O + keratan sulfate II (core 2-linked), degradation product 8 => galactose + keratan sulfate II (core 2-linked), degradation product 9 | lysosome | 3.1.6.4, 3.2.1.18, 3.2.1.23, 3.4.16.5 | CTSA and GALNS and GLB1 and NEU1 | -
MAR07466 | H2O + keratan sulfate II (core 2-linked), degradation product 9 => F1alpha + N-acetylglucosamine | lysosome | 3.2.1.52 | HEXB or HEXD or HEXA | -
MAR07467 | F1alpha + H2O => core 6 + galactose | lysosome | 3.1.6.4, 3.2.1.18, 3.2.1.23, 3.4.16.5 | CTSA and GALNS and GLB1 and NEU1 | -
MAR07468 | core 6 + H2O => N-acetylglucosamine + Tn-antigen | lysosome | - | - | -
MAR07469 | H+ + Tn-antigen + UDP => [protein]-L-serine + UDP-N-acetyl-D-galactosamine | lysosome | 3.2.1.49 | NAGA | -
N-Acetylgalactosaminidase, Alpha- | H+ + Tn-antigen + UDP => UDP-N-acetyl-D-galactosamine + Protein-Linked Serine Or Threonine Residue (O-Glycosylation Site) | lysosome | 3.2.1.49 | NAGA | 2174888, 2551294 Closed in the default model.
MAR07463 | H2O + keratan sulfate II (core 2-linked), degradation product 6 => H+ + keratan sulfate II (core 2-linked), degradation product 7 + sulfate | lysosome | 3.1.6.14 | GNS | -
MAR07464 | H2O + keratan sulfate II (core 2-linked), degradation product 7 => keratan sulfate II (core 2-linked), degradation product 8 + N-acetylglucosamine | lysosome | 3.2.1.52 | HEXB or HEXD or HEXA | -
MAR07459 | 2 H2O + keratan sulfate II (core 2-linked), degradation product 3 => H+ + keratan sulfate II (core 2-linked), degradation product 5 + N-acetylglucosamine + sulfate | lysosome | 3.2.1.52 | HEXB or HEXD or HEXA | -
MAR07484 | H2O + keratan sulfate II (core 4-linked) => keratan sulfate II (core 4-linked), degradation product 1 + N-acetylneuraminate | lysosome | 3.1.6.4, 3.2.1.18, 3.2.1.23, 3.4.16.5 | CTSA and GALNS and GLB1 and NEU1 | -
MAR07485 | H2O + keratan sulfate II (core 4-linked), degradation product 1 => H+ + keratan sulfate II (core 4-linked), degradation product 2 + sulfate | lysosome | 3.1.6.4, 3.2.1.18, 3.2.1.23, 3.4.16.5 | CTSA and GALNS and GLB1 and NEU1 | -
MAR07486 | 2 H2O + keratan sulfate II (core 4-linked), degradation product 2 => 2 galactose + keratan sulfate II (core 4-linked), degradation product 3 | lysosome | 3.1.6.4, 3.2.1.18, 3.2.1.23, 3.4.16.5 | CTSA and GALNS and GLB1 and NEU1 | -
MAR07487 | H2O + keratan sulfate II (core 4-linked), degradation product 3 => H+ + keratan sulfate II (core 4-linked), degradation product 4 + sulfate | lysosome | 3.1.6.14 | GNS | -
MAR07489 | 2 H2O + keratan sulfate II (core 4-linked), degradation product 4 => keratan sulfate II (core 2-linked), degradation product 5 + 2 N-acetylglucosamine | lysosome | 3.2.1.52 | HEXB or HEXD or HEXA | -
MAR07488 | 3 H2O + keratan sulfate II (core 4-linked), degradation product 3 => H+ + keratan sulfate II (core 2-linked), degradation product 5 + 2 N-acetylglucosamine + sulfate | lysosome | 3.2.1.52 | HEXB or HEXD or HEXA | -

Subsystem: Keratan sulfate degradation